MODELID_2795088 (MelanieFerreira/projeto): Arginine and Proline Metabolism
Organism: Homo sapiens
12 reactions and 5 genes.

1. Proline dehydrogenase (PROD2), EC 1.5.99.8
   Flavin adenine dinucleotide oxidized + L-Proline → H+ + 1-Pyrroline-5-carboxylate + Flavin adenine dinucleotide reduced  (cytosol)
   Genes: PRODH2

2. L-glutamate 5-semialdehyde dehydratase, reversible, mitochondrial (G5SADrm)
   L-Glutamate 5-semialdehyde ⇌ H2O + 1-Pyrroline-5-carboxylate + H+  (mitochondria)

3. pyrroline-5-carboxylate reductase (m) (P5CRm), EC 1.5.1.2
   Nicotinamide adenine dinucleotide phosphate - reduced + 1-Pyrroline-5-carboxylate + 2 H+ → L-Proline + Nicotinamide adenine dinucleotide phosphate  (mitochondria)
   Genes: PYCR1 or PYCR1

4. Proline dehydrogenase (m) (PROD2m), EC 1.5.99.8
   L-Proline + Flavin adenine dinucleotide oxidized → 1-Pyrroline-5-carboxylate + Flavin adenine dinucleotide reduced + H+  (mitochondria)
   Genes: PRODH

5. pyrroline-5-carboxylate reductase (m) (P5CRxm), EC 1.5.1.2
   Nicotinamide adenine dinucleotide - reduced + 1-Pyrroline-5-carboxylate + 2 H+ → L-Proline + Nicotinamide adenine dinucleotide  (mitochondria)
   Genes: PYCR1 or PYCR1

6. adenosylmethionine decarboxylase (ADMDC), EC 4.1.1.50
   H+ + S-Adenosyl-L-methionine → CO2 + S-Adenosylmethioninamine  (cytosol)
   Genes: AMD1

7. _5'-methylthioadenosine phosphorylase (MTAP), EC 2.4.2.28
   Phosphate + 5-Methylthioadenosine → 5-Methylthio-5-deoxy-D-ribose 1-phosphate + Adenine  (cytosol)
   Genes: MTAP

8. _5-methylthioribose-1-phosphate isomerase (MTRI), EC 5.3.1.23
   5-Methylthio-5-deoxy-D-ribose 1-phosphate ⇌ 5-Methylthio-5-deoxy-D-ribulose 1-phosphate  (cytosol)

9. _5-Methylthio-5-deoxy-D-ribulose 1-phosphate dehydratase (MDRPD), EC 4.2.1.109
   5-Methylthio-5-deoxy-D-ribulose 1-phosphate → H2O + 2,3-diketo-5-methylthio-1-phosphopentane  (cytosol)

10. _2,3-diketo-5-methylthio-1-phosphopentane degradation reaction (DKMPPD)
   O2 + H2O + 2,3-diketo-5-methylthio-1-phosphopentane → 2-keto-4-methylthiobutyrate + 2 H+ + Phosphate + Formate  (cytosol)

11. _2-keto-4-methylthiobutyrate transamination (UNK3), EC 2.6.1.5, 2.6.1.57
   2-keto-4-methylthiobutyrate + L-Glutamate → 2-Oxoglutarate + L-Methionine  (cytosol)

12. _2-keto-4-methylthiobutyrate transamination (UNK2)
   2-keto-4-methylthiobutyrate + H+ + L-Glutamine → L-Glutamate + L-Methionine  (cytosol)